One subsystem of SRR9205879.asm1 (Gibbons-Lab/2021_microbiome_course_data), a genome-scale metabolic model of an organism or community that the file does not name: 17 reactions and 19 genes.
The model file names no subsystems; reactions are grouped by the subsystem or pathway that their identifiers have in BiGG, VMH, KEGG or MetaCyc, so a group may be only a fragment of its pathway.

1. Alkaline phosphatase  Dihydroneopterin, EC 3.1.3.1
   2-Amino-4-hydroxy-6-(erythro-1,2,3-trihydroxypropyl)dihydropteridine triphosphate + 3 H2O -> Dihydroneopterin + 2 H+ + 3 Phosphate  (cytosol)
   Genes: k141_31_8 or k141_49_416

2. Folate reductase, EC 1.5.1.3
   Folate + NADPH + H+ -> 7,8-Dihydrofolate + NADP+  (cytosol)
   Genes: k141_14_205

3. Formimidoyltransferase cyclodeaminase reversible, EC 4.3.1.4
   5-Formiminotetrahydrofolate + 2 H+ -> 5,10-Methenyltetrahydrofolate + Ammonium  (cytosol)
   Genes: k141_21_13

4. Methenyltetrahydrofolate cyclohydrolase, EC 1.5.1.15, 3.5.4.9
   H2O + 5,10-Methenyltetrahydrofolate <-> 10-Formyltetrahydrofolate + H+  (cytosol)
   Genes: k141_21_11 or k141_55_296 or k141_64_134

5. Methenyltetrahydrofolate cyclohydrolase, EC 1.5.1.15, 3.5.4.9
   H2O + 5,10-Methenyltetrahydrofolate -> 10-Formyltetrahydrofolate + H+  (cytosol)
   Genes: k141_55_296

6. Methylenetetrahydrofolate dehydrogenase (NADP), EC 1.5.1.5
   5,10-Methylenetetrahydrofolate + NADP+ <-> 5,10-Methenyltetrahydrofolate + NADPH  (cytosol)
   Genes: k141_55_296 or k141_64_134

7. Tetrahydrofolate aminomethyltransferase, EC 2.1.2.10
   H2O + 5,10-Methenyltetrahydrofolate -> 5-Formyltetrahydrofolate + H+  (cytosol)
   Genes: k141_64_131

8. Aminomethyltransferase, EC 2.1.2.10
   5-Formyltetrahydrofolate + H+ -> H2O + 5,10-Methenyltetrahydrofolate  (cytosol)
   Genes: k141_38_120

9. 5 formethyltetrahydrofolate cyclo ligase, EC 6.3.3.2
   5-Formyltetrahydrofolate + ATP -> ADP + 5,10-Methenyltetrahydrofolate + Phosphate  (cytosol)
   Genes: k141_11_142

10. 5-Formyltetrahydrofolate, EC 2.1.2.5
   5-Formyltetrahydrofolate + L-Glutamate -> N-Formyl-L-glutamate + 5,6,7,8-Tetrahydrofolate  (cytosol)
   Genes: k141_21_13

11. Formate-tetrahydrofolate ligase, EC 6.3.4.3
   ATP + Formate + 5,6,7,8-Tetrahydrofolate -> 10-Formyltetrahydrofolate + ADP + Phosphate  (cytosol)
   Genes: k141_55_296 or k141_64_134

12. Glycine Cleavage System, EC 1.4.4.2, 1.8.1.4, 2.1.2.10
   Glycine + NAD+ + 5,6,7,8-Tetrahydrofolate -> CO2 + 5,10-Methylenetetrahydrofolate + NADH + Ammonium  (cytosol)
   Genes: k141_59_29 or (k141_12_66 and k141_38_120 and k141_59_29 and k141_64_341) or (k141_38_120 and k141_59_29 and k141_64_341 and k141_8_13)

13. Methylenetetrahydrofolate dehydrogenase  NAD, EC 1.5.1.15
   5,10-Methylenetetrahydrofolate + NAD+ -> 5,10-Methenyltetrahydrofolate + NADH  (cytosol)
   Genes: k141_55_296

14. 5,10-methylenetetrahydrofolate reductase (NADH), EC 1.5.1.20
   2 H+ + 5,10-Methylenetetrahydrofolate + NADH -> 5-Methyltetrahydrofolate + NAD+  (cytosol)
   Genes: k141_58_41

15. 5 10 methylenetetrahydrofolatereductase  NADPH, EC 1.5.1.20
   2 H+ + 5,10-Methylenetetrahydrofolate + NADPH -> 5-Methyltetrahydrofolate + NADP+  (cytosol)
   Genes: k141_55_275 or k141_58_41

16. 2-amino-4-hydroxy-6-hydroxymethyldihydropteridine diphosphokinase
   2 Amino 4 hydroxy 6 hydroxymethyl 7 8 dihydropteridine + ATP -> 2 Amino 4 hydroxy 6 hydroxymethyl 7 8 dihydropteridine diphosphate + AMP + H+  (cytosol)
   Genes: k141_2_15 or k141_49_440 or k141_53_20

17. Dihydropteroate synthase, EC 2.5.1.15
   2 Amino 4 hydroxy 6 hydroxymethyl 7 8 dihydropteridine diphosphate + 4-Aminobenzoate -> Dihydropteroate + Diphosphate  (cytosol)
   Genes: k141_49_440

Genes: k141_31_8, k141_49_416, k141_49_440, k141_14_205, k141_38_120, k141_21_13, k141_11_142, k141_55_296, k141_64_134, k141_59_29, k141_12_66, k141_64_341, k141_8_13, k141_2_15, k141_53_20, k141_21_11, k141_58_41, k141_55_275, k141_64_131

Subsystem: Folate Metabolism